# Polyketide sugar unit biosynthesis - Limosilactobacillus reuteri I5007
KEGG pathway lrt00523
Organism: Limosilactobacillus reuteri I5007 (Prokaryotes > Bacteria > Bacilli > Limosilactobacillus)
Projected from a reference pathway through KEGG orthologs, so not all of it need apply to this organism.
Class: Metabolism > Metabolism of terpenoids and polyketides

dTDP-L-Rha biosynthesis, Glc-1P => dTDP-L-Rha (module M00793, complete in this genome)
1) D-Glucose 1-phosphate => dTDP-glucose. dTTP + D-Glucose 1-phosphate <=> Diphosphate + dTDP-glucose (R02328, EC 2.7.7.24). Catalysed by glucose-1-phosphate thymidylyltransferase: LRI_0624.
2) dTDP-glucose => dTDP-4-oxo-6-deoxy-D-glucose. dTDP-glucose <=> dTDP-4-oxo-6-deoxy-D-glucose + H2O (R06513, EC 4.2.1.46). Catalysed by dTDP-glucose 4,6-dehydratase: LRI_0626, LRI_0890.
3) dTDP-4-oxo-6-deoxy-D-glucose <=> dTDP-4-dehydro-beta-L-rhamnose (R06514, EC 5.1.3.13). Catalysed by dTDP-4-dehydrorhamnose 3,5-epimerase: LRI_0625.
4) dTDP-4-dehydro-beta-L-rhamnose => dTDP-L-rhamnose. dTDP-L-rhamnose + NADP+ <=> dTDP-4-dehydro-beta-L-rhamnose + NADPH + H+ (R02777, EC 1.1.1.133). Catalysed by dTDP-4-dehydrorhamnose reductase: LRI_0627.

Compounds on the reference map, across all species
D-Glucose 1-phosphate; dTDP-4-dehydro-beta-L-rhamnose; dTDP-glucose; dTDP-6-deoxy-beta-L-talose; dTDP-L-rhamnose; dTDP-4-amino-4,6-dideoxy-D-glucose; dTDP-D-glucuronate; dTDP-3,4-dioxo-2,6-dideoxy-D-glucose; dTDP-D-fucose; dTDP-4-dimethylamino-4,6-dideoxy-5-C-methyl-D-allose; dTDP-4-oxo-5-C-methyl-L-rhamnose; dTDP-4-amino-4,6-dideoxy-5-C-methyl-D-allose; dTDP-4-oxo-6-deoxy-D-glucose; dTDP-3-oxo-6-deoxy-D-glucose; dTDP-3-oxo-4,6-dideoxy-D-glucose; dTDP-3-amino-3,4,6-trideoxy-D-glucose; dTDP-D-desosamine; dTDP-6-deoxy-D-allose; dTDP-3-methyl-4-oxo-2,6-dideoxy-L-allose; dTDP-L-mycarose; Maltol; dTDP-L-megosamine; dTDP-L-olivose; dTDP-L-oleandrose; dTDP-4-oxo-2,6-dideoxy-D-glucose; dTDP-3-amino-3,6-dideoxy-D-glucose; dTDP-4-oxo-6-deoxy-D-allose; dTDP-4-oxo-2,6-dideoxy-L-mannose; dTDP-4-oxo-2,6-dideoxy-D-allose; dTDP-D-mycaminose; dTDP-3-amino-2,3,6-trideoxy-4-keto-D-glucose; dTDP-5-dimethyl-L-lyxose; dTDP-3-oxo-2,6-dideoxy-D-glucose; dTDP-2,6-dideoxy-D-kanosamine; dTDP-D-angolosamine; dTDP-4-oxo-2,3,6-trideoxy-D-glucose; dTDP-4-amino-2,3,4,6-tetradeoxy-D-glucose; dTDP-D-forosamine; dTDP-3-methyl-4-oxo-2,6-dideoxy-D-glucose; dTDP-3-amino-3,6-dideoxy-alpha-D-galactopyranose; dTDP-3-dimethylamino-3,6-dideoxy-alpha-D-galactopyranose; dTDP-3-dehydro-6-deoxy-alpha-D-galactopyranose; dTDP-3-acetamido-3,6-dideoxy-alpha-D-galactopyranose; dTDP-alpha-D-fucofuranose; dTDP-3-O-methyl-4-oxo-2,6-dideoxy-L-mannose; dTDP-3-N,N-dimethylamino-2,3,6-trideoxy-4-keto-D-glucose; dTDP-3-N,N-dimethylamino-4-oxo-2,3,6-trideoxy-L-allose; dTDP-4-hydroxyamino-4,6-dideoxy-alpha-D-glucose; dTDP-4-deoxy-4-thio-alpha-D-digitoxose; dTDP-3-O-methyl-beta-L-rhamnose; dTDP-4-oxo-alpha-D-xylose; dTDP-4-oxo-2-deoxy-alpha-D-pentos-2-ene; dTDP-4-oxo-2-deoxy-beta-L-xylose; dTDP-4-amino-2,4-dideoxy-beta-L-xylose; dTDP-4-methylamino-2,4-dideoxy-beta-L-xylose; dTDP-4-ethylamino-3-O-methyl-2,4-dideoxy-L-threo-pentopyranose; dTDP-3-methyl-4-oxo-alpha-D-ribopyranose; dTDP-madurosamine

Modules complete in this genome
  dTDP-L-Rha biosynthesis, Glc-1P => dTDP-L-Rha (M00793)

Related pathways
  Amino sugar and nucleotide sugar metabolism; Streptomycin biosynthesis
